Arnold2014_WT_cold_Loopless (HAHerrmann/FluxSamplingCol0Fum2): tricarboxylic acid cycle
Organism: Arabidopsis thaliana
5 reactions and 16 genes.

1. iCit dehydrogenase (iCitDHNAD_m), EC 1.1.1.41
   NAD+ + Isocitrate -> alpha-Ketoglutarate, 2-Oxoglutarate + NADH + CO2, carbon dioxide  (mitochondrion)
   Genes: (IDH1 or IDH2 or IDH-III) and (IDH-V or IDH-VI) Closed in the default model.

2. KG dehydrogenase (KGDH_m), EC 1.2.4.2
   H+, proton + alpha-Ketoglutarate, 2-Oxoglutarate + Lipoamide -> Succinyldihydrolipoamide + CO2, carbon dioxide  (mitochondrion)
   Genes: 2*(AT5G65750 or AT3G55410) Closed in the default model.

3. DHL succinyltransferase (DHLST_m), EC 2.3.1.61
   CoA + Succinyldihydrolipoamide -> Dihydrolipoamide + Succinyl-CoA  (mitochondrion)
   Genes: 3*(AT5G55070 or AT4G26910) Closed in the default model.

4. SCA-CoA ligase (SCACoAL_m), EC 6.2.1.5
   Succinyl-CoA + ADP + Orthophosphate -> CoA + ATP + Succinate  (mitochondrion)
   Genes: (AT5G08300 or AT5G23250) and AT2G20420 Closed in the default model.

5. Fum hydratase (FumHA_m), EC 4.2.1.2
   H2O, water + Fumarate -> Malate  (mitochondrion)
   Genes: FUM1 or FUM2 Closed in the default model.

Genes: IDH1, IDH2, IDH-III, IDH-V, IDH-VI, 2*, AT5G65750, AT3G55410, 3*, AT5G55070, AT4G26910, AT5G08300, AT5G23250, AT2G20420, FUM1, FUM2